Eicosanoid metabolism in Homo sapiens
Subsystem of blankName (saracardoso/Metabolic_Models), a genome-scale metabolic model of Homo sapiens. It holds 30 reactions and 32 genes.

reaction | equation | compartment | EC | gene rule | PMID
MAR08545 | arachidonate + O2 → 12(R)-HPETE | cytosol | 1.13.11.- | ALOX12B | -
MAR08546 | (13E)-11alpha-hydroxy-9,15-dioxoprost-13-enoate + H+ + NADPH ⇌ NADP+ + prostaglandin E1 | cytosol | - | DHRS4 or CBR1 or CBR3 | -
MAR08547 | H2O + leukotriene C4 → glycine + leukotriene F4 | cytosol | - | - | - Closed in the default model.
MAR08552 | H2O + LTD4 ⇌ glycine + leukotriene E4 | cytosol | - | - | -
MAR08549 | H2O + leukotriene F4 ⇌ glutamate + leukotriene E4 | cytosol | - | - | -
MAR08550 | GSH + leukotriene A4 → leukotriene C4 | endoplasmic reticulum | 4.4.1.20 | LTC4S | - Closed in the default model.
MAR08548 | H2O + leukotriene C4 → glutamate + LTD4 | endoplasmic reticulum | 2.3.2.2 | GGT5 or GGT1 or GGTLC2 or GGT7 or GGT2P or GGTLC1 or GGT6 | - Closed in the default model.
MAR08554 | arachidonate + H+ + NADPH + O2 → 12-hydroxy-arachidonate + H2O + NADP+ | endoplasmic reticulum | 1.14.14.1 | CYP2F1 | -
MAR08555 | arachidonate + H+ + NADPH + O2 → 18-hydroxy-arachidonate + H2O + NADP+ | endoplasmic reticulum | 1.14.14.1 | CYP4F8 | -
MAR08556 | arachidonate + H+ + NADPH + O2 → 10-HETE + H2O + NADP+ | endoplasmic reticulum | 1.14.14.1 | CYP4F12 | -
MAR08557 | arachidonate + H+ + NADPH + 2 O2 → H2O + NADP+ + prostaglandin H2 | cytosol | 1.14.99.1 | PTGS2 or PTGS1 | - Closed in the default model.
MAR08558 | arachidonate + H+ + NADPH + 2 O2 → H2O + NADP+ + prostaglandin H2 | endoplasmic reticulum | 1.14.99.1 | PTGS2 or PTGS1 | - Closed in the default model.
MAR08560 | prostaglandin E2 ⇌ prostaglandin H2 | endoplasmic reticulum | 5.3.99.3 | PTGES3 or PTGES2 or PTGES | -
MAR08559 | prostaglandin D2 → prostaglandin H2 | endoplasmic reticulum | 5.3.99.2 | PTGDS or HPGDS | - Closed in the default model.
MAR08561 | 20-OH-LTB4 + O2 → 20-COOH-LTB4 + H+ + H2O | endoplasmic reticulum | - | - | - Closed in the default model.
Cytochrome P450 Leukotriene B4 | 20-OH-LTB4 + NADPH + 1.5 O2 → 20-COOH-LTB4 + 2 H2O + NADP+ | endoplasmic reticulum | - | - | 11160764, 2172735, 3001504 Closed in the default model.
RE2078M | prostaglandin E2 → H2O + prostaglandin A2 | mitochondria | - | - | 10200320, 234423 Closed in the default model.
Long-Chain-Fatty-Acid- Coenzyme A Ligase | 6,7-dihydro-5-oxo-12-epi-LTB4 + ATP + CoA ⇌ 5-oxo-12(R)-hydroxy-eicosa-(8E,10E,14Z)-trienoyl-CoA + AMP + PPi | mitochondria | 6.2.1.3 | ACSL4 or ACSL3 or ACSL1 or ACSL6 or ACSL5 | 9784915
Long-Chain-Fatty-Acid- Coenzyme A Ligase | 6,7-dihydro-5-oxo-12-epi-LTB4 + ATP + CoA ⇌ 5-oxo-12(R)-hydroxy-eicosa-(8E,10E,14Z)-trienoyl-CoA + AMP + PPi | endoplasmic reticulum | 6.2.1.3 | ACSL4 or ACSL3 or SLC27A2 or ACSL1 or ACSL6 or ACSL5 | 9784915
Long-Chain-Fatty-Acid- Coenzyme A Ligase | 6,7-dihydro-5-oxo-12-epi-LTB4 + ATP + CoA ⇌ 5-oxo-12(R)-hydroxy-eicosa-(8E,10E,14Z)-trienoyl-CoA + AMP + PPi | peroxisome | 6.2.1.3 | ACSL4 or ACSL3 or SLC27A2 or ACSL1 or ACSL6 or ACSL5 | 9784915
RE3421R | prostaglandin J2 → delta-12-prostaglandin J2 | endoplasmic reticulum | - | - | 11786541, 8521498 Closed in the default model.
Leukotriene-B4 20-Monooxygenase | 10,11-dihydro-12-epi-LTB4 + H+ + NADPH + O2 → 20-OH-10,11-dihydro-LTB4 + H2O + NADP+ | cytosol | 1.14.13.30 | - | 8244977, 9862787
Leukotriene-B4 20-Monooxygenase | H+ + NADPH + O2 + 10,11-dihydro-12-epi-LTB4 → 20-OH-10,11-dihydro-LTB4 + H2O + NADP+ | endoplasmic reticulum | 1.14.13.30 | CYP4F22 or CYP4F2 or CYP4F3 | 8244977, 9862787 Closed in the default model.
Long-Chain-Fatty-Acid- Coenzyme A Ligase | 10,11-dihydro-12-epi-LTB4 + ATP + CoA → 10,11-dihydro-LTB4-CoA + AMP + PPi | mitochondria | 6.2.1.3 | ACSL4 or ACSL3 or ACSL1 or ACSL6 or ACSL5 | 9784915 Closed in the default model.
Long-Chain-Fatty-Acid- Coenzyme A Ligase | ATP + CoA + 10,11-dihydro-12-epi-LTB4 → 10,11-dihydro-LTB4-CoA + AMP + PPi | endoplasmic reticulum | 6.2.1.3 | ACSL4 or ACSL3 or SLC27A2 or ACSL1 or ACSL6 or ACSL5 | 9784915 Closed in the default model.
Long-Chain-Fatty-Acid- Coenzyme A Ligase | 10,11-dihydro-12-epi-LTB4 + ATP + CoA ⇌ 10,11-dihydro-LTB4-CoA + AMP + PPi | peroxisome | 6.2.1.3 | ACSL4 or ACSL3 or SLC27A2 or ACSL1 or ACSL6 or ACSL5 | 9784915
RE3452C | 3 arachidonate + 5 H+ + 5 O2- → 3 12-peroxy-(5Z,8Z,10E,14Z)-eicosatetraenoate + 4 H2O | cytosol | - | - | 2123555
RE3490C | 15(S)-HPETE ⇌ 15(S)-HEPE + H2O | cytosol | 3.1.2.2 | - | 11034610
Formation of 15-Keto-Prostaglandin F2A | NAD+ + prostaglandin F2alpha ⇌ H+ + NADH + 15-Keto-Prostaglandin F2A | cytosol | 1.1.1.141, 1.1.1.196 | HPGD | 21962087
Formation of Thromboxane B2 | H2O + thromboxane A2 ⇌ thromboxane B2 | cytosol | - | - | 21962087

Genes: ALOX12B, DHRS4, CBR1, CBR3, GGT5, GGT1, GGTLC2, GGT7, GGT2P, GGTLC1, GGT6, LTC4S, CYP2F1, CYP4F8, CYP4F12, PTGS2, PTGS1, PTGDS, HPGDS, PTGES3, PTGES2, PTGES, ACSL4, ACSL3, ACSL1, ACSL6, ACSL5, SLC27A2, CYP4F22, CYP4F2, CYP4F3, HPGD